Nicotinate and nicotinamide metabolism in Gardnerella vaginalis JCP8522
Subsystem of 1261071.4 (emmamglass/Gardnerella_Pangenome), a genome-scale metabolic model of Gardnerella vaginalis JCP8522. It holds 12 reactions and 14 genes.
The model file names no subsystems; reactions are grouped by the subsystem or pathway that their identifiers have in BiGG, VMH, KEGG or MetaCyc, so a group may be only a fragment of its pathway.
The model names genes by KEGG entries, such as gvg:HMPREF0421_20594. These are probably homologs, not this organism's own genes.

- ATP + NAD <=> NADP + ADP + H+ in the cytosol. Rxnbwi-19.X (EC 2.7.1.23), encoded by gvg:HMPREF0421_20594.
- H2O + NAD => AMP + 2 H+ + Nicotinamide ribonucleotide in the cytosol. NAD diphosphatase (EC 3.6.1.22, 3.6.1.9), encoded by poc:NCTC13071_01717.
- Nicotinamide ribonucleotide + ATP <=> NAD + PPi in the cytosol. Atp:Nicotinamide-Nucleotide Adenylyltransferase, Nucleus (EC 2.7.7.1, 2.7.7.18), encoded by mul:MUL_3692 or gvg:HMPREF0421_20862.
- H2O + Nicotinamide ribonucleotide <=> NH3 + Nicotinate ribonucleotide in the cytosol. Nicotinamide-D-ribonucleotide amidohydrolase (EC 3.5.1.42), encoded by gvg:HMPREF0421_20869.
- Nicotinate ribonucleotide + ATP => Deamido-NAD + PPi in the cytosol. Atp:Nicotinamide-Nucleotide Adenylyltransferase, Nucleus (EC 2.7.7.1, 2.7.7.18), encoded by mul:MUL_3692 or gvg:HMPREF0421_20862.
- H2O + ATP + L-Glutamine + Deamido-NAD => NAD + PPi + AMP + L-Glutamate + 2 H+ in the cytosol. Nad(+) Synthase (Glutamine-Hydrolysing) (EC 6.3.5.1), encoded by gvg:HMPREF0421_20632.
- H2O + Deamido-NAD <=> AMP + 2 H+ + Nicotinate ribonucleotide in the cytosol. Deamino-NAD+ nucleotidohydrolase (EC 3.6.1.22, 3.6.1.9), encoded by poc:NCTC13071_01717.
- PPi + Nicotinate ribonucleotide <=> Niacin + PRPP in the cytosol. Nicotinate Phosphoribosyltransferase (EC 2.4.2.11), encoded by gvh:HMPREF9231_0401 or aaxa:NCTC10138_01451.
- H2O + Nicotinamide <=> NH3 + Niacin in the cytosol. Nicotinamidase (EC 3.5.1.19, 3.5.1.4), encoded by tep:TepRe1_1603.
- H2O + Nicotinate ribonucleotide => Nicotinate D-ribonucleoside + Phosphate in the cytosol. Nicotinate D-ribonucleotide phosphohydrolase (EC 3.1.3.5), encoded by bih:BIP78_1623.
- H2O + Nicotinamide ribonucleotide <=> Phosphate + N-Ribosylnicotinamide in the cytosol. Nicotinamide ribonucleotide phosphohydrolase (EC 3.1.3.5), encoded by bih:BIP78_1623.
- N-Ribosylnicotinamide + H2O => Nicotinamide + beta-D-Ribofuranose + H+ in the cytosol. N-ribosylnicotinamide ribohydrolase (EC 3.2.2.-, 3.2.2.1), encoded by gva:HMPREF0424_1044 or gvg:HMPREF0421_21146 or bbv:HMPREF9228_1466 or gvh:HMPREF9231_1032.